A KEGG organism pathway
Organism: Alteromonas macleodii ATCC 27126 (Prokaryotes > Bacteria > other Gammaproteobacteria > Alteromonas)
The steps and any description are KEGG's general ones. This genome's genes are matched to them by orthology.

[Reaction sequence 1]
(1) Pimeloyl-[acyl-carrier protein] => 8-Amino-7-oxononanoate. Pimeloyl-[acyl-carrier protein] + L-Alanine <=> 8-Amino-7-oxononanoate + Acyl-carrier protein + CO2 (R10124, EC 2.3.1.47). Catalysed by 8-amino-7-oxononanoate synthase: MASE_06280.
(2) New starting compound: Pimeloyl-CoA => 8-Amino-7-oxononanoate. Pimeloyl-CoA + L-Alanine <=> 8-Amino-7-oxononanoate + CoA + CO2 (R03210, EC 2.3.1.47). Catalysed by 8-amino-7-oxononanoate synthase: MASE_06280.
(3) 8-Amino-7-oxononanoate => 7,8-Diaminononanoate. S-Adenosyl-L-methionine + 8-Amino-7-oxononanoate <=> S-Adenosyl-4-methylthio-2-oxobutanoate + 7,8-Diaminononanoate (R03231, EC 2.6.1.62). Catalysed by adenosylmethionine---8-amino-7-oxononanoate aminotransferase: MASE_06270.
(4) 7,8-Diaminononanoate => Dethiobiotin. ATP + 7,8-Diaminononanoate + CO2 <=> ADP + Orthophosphate + Dethiobiotin (R03182, EC 6.3.3.3). Catalysed by dethiobiotin synthetase: MASE_06290.
(5) Dethiobiotin => Biotin. Dethiobiotin + Sulfur donor + 2 S-Adenosyl-L-methionine + 2 e- + 2 H+ <=> Biotin + 2 L-Methionine + 2 5'-Deoxyadenosine (R01078, EC 2.8.1.6). Catalysed by biotin synthase: MASE_06275.

[Reaction sequence 2 (genes listed for only part of it)]
(1) Malonyl-[acyl-carrier protein] => Malonyl-[acp] methyl ester. S-Adenosyl-L-methionine + Malonyl-[acyl-carrier protein] <=> S-Adenosyl-L-homocysteine + Malonyl-[acp] methyl ester (R09543, EC 2.1.1.197). Catalysed by malonyl-CoA O-methyltransferase: MASE_06285.
(2) Malonyl-[acp] methyl ester => 3-Ketoglutaryl-[acp] methyl ester. Malonyl-[acp] methyl ester + Malonyl-[acyl-carrier protein] <=> 3-Ketoglutaryl-[acp] methyl ester + CO2 + Acyl-carrier protein (R10115, EC 2.3.1.179, 2.3.1.41). Catalysed by 3-oxoacyl-[acyl-carrier-protein] synthase I: MASE_11715; 3-oxoacyl-[acyl-carrier-protein] synthase II: MASE_07920.
(3) 3-Ketoglutaryl-[acp] methyl ester => 3-Hydroxyglutaryl-[acp] methyl ester. 3-Ketoglutaryl-[acp] methyl ester + NADPH + H+ <=> 3-Hydroxyglutaryl-[acp] methyl ester + NADP+ (R10116, EC 1.1.1.100). Catalysed by 3-oxoacyl-[acyl-carrier protein] reductase: MASE_07910.
(4) 3-Hydroxyglutaryl-[acp] methyl ester => Enoylglutaryl-[acp] methyl ester. 3-Hydroxyglutaryl-[acp] methyl ester <=> Enoylglutaryl-[acp] methyl ester + H2O (R10117, EC 4.2.1.59). Catalysed by 3-hydroxyacyl-[acyl-carrier-protein] dehydratase: fabZ (MASE_04490).
(5) Enoylglutaryl-[acp] methyl ester => Glutaryl-[acp] methyl ester. Reaction R10118. No gene is listed for this step.
(6) Glutaryl-[acp] methyl ester => 3-Ketopimeloyl-[acp] methyl ester. Glutaryl-[acp] methyl ester + Malonyl-[acyl-carrier protein] <=> 3-Ketopimeloyl-[acp] methyl ester + CO2 + Acyl-carrier protein (R10119, EC 2.3.1.179, 2.3.1.41). Catalysed by 3-oxoacyl-[acyl-carrier-protein] synthase I: MASE_11715; 3-oxoacyl-[acyl-carrier-protein] synthase II: MASE_07920.
(7) 3-Ketopimeloyl-[acp] methyl ester => 3-Hydroxypimeloyl-[acp] methyl ester. 3-Ketopimeloyl-[acp] methyl ester + NADPH + H+ <=> 3-Hydroxypimeloyl-[acp] methyl ester + NADP+ (R10120, EC 1.1.1.100). Catalysed by 3-oxoacyl-[acyl-carrier protein] reductase: MASE_07910.
(8) 3-Hydroxypimeloyl-[acp] methyl ester => Enoylpimeloyl-[acp] methyl ester. 3-Hydroxypimeloyl-[acp] methyl ester <=> Enoylpimeloyl-[acp] methyl ester + H2O (R10121, EC 4.2.1.59). Catalysed by 3-hydroxyacyl-[acyl-carrier-protein] dehydratase: fabZ.
(9) Enoylpimeloyl-[acp] methyl ester => Pimeloyl-[acyl-carrier protein] methyl ester. Reaction R10122. No gene is listed for this step.
(10) Pimeloyl-[acyl-carrier protein] methyl ester => Pimeloyl-[acyl-carrier protein]. Pimeloyl-[acyl-carrier protein] methyl ester + H2O <=> Pimeloyl-[acyl-carrier protein] + Methanol (R09725, EC 3.1.1.85). Catalysed by pimeloyl-[acyl-carrier protein] methyl ester esterase: MASE_19245.

[Further reactions]
- 8-Amino-7-(carboxyamino)nonanoate => Dethiobiotin. 8-Amino-7-(carboxyamino)nonanoate + ATP <=> Dethiobiotin + ADP + Orthophosphate (R12934, EC 6.3.3.3). Catalysed by dethiobiotin synthetase: MASE_06290.
- Biotin => Biotinyl-5'-AMP. ATP + Biotin <=> Diphosphate + Biotinyl-5'-AMP (R01074, EC 6.3.4.15). Catalysed by BirA family transcriptional regulator, biotin operon repressor / biotin---[acetyl-CoA-carboxylase] ligase: MASE_16480.
- Biotinyl-5'-AMP => Holo-[carboxylase]. Biotinyl-5'-AMP + Apo-[carboxylase] <=> AMP + Holo-[carboxylase] (R05145, EC 6.3.4.15). Catalysed by BirA family transcriptional regulator, biotin operon repressor / biotin---[acetyl-CoA-carboxylase] ligase: MASE_16480.

This pathway is Biotin metabolism - Alteromonas macleodii ATCC 27126.
KEGG pathway amac00780
Class: Metabolism > Metabolism of cofactors and vitamins

[Modules complete in this genome]
- Biotin biosynthesis, pimeloyl-ACP/CoA => biotin (M00123)
